De Novo Triacylglycerol Biosynthesis TG(22:0/18:3(6Z,9Z,12Z)/22:1(13Z)) (SMP0134220, PW135888)

Organism: Mus musculus
Category: Metabolite Pathway / Metabolic
Propagated by homology from PW020713

Summary:
A triglyceride (TG, triacylglycerol, TAG, or triacylglyceride) is an ester derived from glycerol and three fatty acids. Triglycerides are the main constituents of body fat in humans and other animals, as well as vegetable fat. They are also present in the blood to enable the bidirectional transference of adipose fat and blood glucose from the liver, and are a major component of human skin oils. (Wikipedia) De novo biosynthesis of triglycerides is also known as the phosphatidic acid pathway, and it is mainly associated with the liver and adipose tissue. All membrane-localized enzymes are coloured dark green in the image. First, dihydroxyacetone phosphate (or glycerone phosphate) from glycolysis is used by the cytosolic enzyme glycerol-3-phosphate dehydrogenase [NAD(+)] to synthesize sn-glycerol 3-phosphate. Second, the mitochondrial outer membrane enzyme glycerol-3-phosphate acyltransferase esterifies an acyl-group to the sn-1 position of sn-glycerol 3-phosphate to form 1-acyl-sn-glycerol 3-phosphate (lysophosphatidic acid or LPA). The next three steps are localized to the endoplasmic reticulum membrane. The enzyme 1-acyl-sn-glycerol-3-phosphate acyltransferase converts LPA into phosphatidic acid (1,2-diacyl-sn-glycerol 3-phosphate) by esterifying an acyl-group to the sn-2 position of the glycerol backbone. Next, magnesium-dependent phosphatidate phosphatase catalyzes the conversion of phosphatidic acid into diacylglycerol. Last, the enzyme diacylglycerol O-acyltransferase synthesizes triacylglycerol from diacylglycerol and a fatty acyl-CoA.

Reactions among these elements:
1. Dihydroxyacetone phosphate + NADH => Glycerol 3-phosphate + NAD; catalysed by Glycerol-3-phosphate dehydrogenase [NAD(+)], cytoplasmic (Gpd1)
2. Docosanoyl-CoA + Glycerol 3-phosphate => Coenzyme A + LysoPA(22:0/0:0); catalysed by Glycerol-3-phosphate acyltransferase (Gpam)
3. LysoPA(22:0/0:0) + γ-Linolenoyl-CoA => Coenzyme A + PA(22:0/18:3(6Z,9Z,12Z)); catalysed by 1-Acyl-sn-glycerol-3-phosphate acyltransferase
4. PA(22:0/18:3(6Z,9Z,12Z)) + Water => DG(22:0/18:3(6Z,9Z,12Z)/0:0) + Phosphate; catalysed by Phosphatidate phosphatase
5. DG(22:0/18:3(6Z,9Z,12Z)/0:0) + Erucoyl-CoA => TG(22:0/18:3(6Z,9Z,12Z)/22:1(13Z)) + Coenzyme A; catalysed by Diacylglycerol O-acyltransferase

Proteins:
Glycerol-3-phosphate dehydrogenase [NAD(+)], cytoplasmic (Gpd1, P13707)

Metabolites:
Coenzyme A; DG(22:0/18:3(6Z,9Z,12Z)/0:0); Dihydroxyacetone phosphate; Docosanoyl-CoA; Erucoyl-CoA; Glycerol 3-phosphate; Hydrogen Ion; LysoPA(22:0/0:0); NAD; NADH; PA(22:0/18:3(6Z,9Z,12Z)); Phosphate; TG(22:0/18:3(6Z,9Z,12Z)/22:1(13Z)); Water; γ-Linolenoyl-CoA

References:
PMID 3027100, PMID 3755721, PMID 3015943, PMID 1721057, PMID 16682971, PMID 16141072, PMID 9299423, PMID 14656967, PMID 15367102, PMID 11792863, PMID 11138012, PMID 9789033